AGORA 1.03 Acinetobacter calcoaceticus PHEA-2: Glyoxylate and dicarboxylate metabolism
Organism: Acinetobacter calcoaceticus PHEA-2
13 reactions and 22 genes.

reaction | equation | compartment | EC | gene rule | PMID
FORAMD: formamidase | Formamide + H2O → Formate + Ammonium | cytosol | 3.5.1.49 | - | -
FDH: Formate Dehydrogenase | Formate + NAD+ → CO2 + NADH | cytosol | 1.2.1.2 | g.3519.peg.1530 or g.3519.peg.1901 | -
GCALDL: Glycoaldehyde:CO2 ligase | CO2 + glycolaldehyde → H+ + 3-hydroxypyruvate | cytosol | - | g.3519.peg.814 or g.3519.peg.3555 or g.3519.peg.827 | -
HPYRI: hydroxypyruvate isomerase | 3-hydroxypyruvate ⇌ 2-Hydroxy-3-oxopropanoate | cytosol | 5.3.1.22 | g.3519.peg.2919 | -
TRSARr: tartronate semialdehyde reductase | 2-Hydroxy-3-oxopropanoate + H+ + NADH ⇌ D-glycerate + NAD+ | cytosol | 1.1.1, 1.1.1.60 | (g.3519.peg.353 or g.3519.peg.2500) or (g.3519.peg.353 or g.3519.peg.2500) | -
TRSARry: tartronate semialdehyde reductase, NADP | 2-Hydroxy-3-oxopropanoate + H+ + NADPH → D-glycerate + NADP+ | cytosol | - | (g.3519.peg.353 or g.3519.peg.2500) or (g.3519.peg.353 or g.3519.peg.2500) | -
GLFRDO: glu-L[c]:ferredoxin oxidoreductase (transaminating) | Oxidized ferredoxin + 2 L-glutamate(1-) ⇌ 2-Oxoglutarate + Reduced ferredoxin + L-glutamine | cytosol | - | 871585.3.peg.1508 | -
GLXS: Glyoxylate synthase, reversible | CoA + H+ + (S)-malate(2-) ⇌ Acetyl-CoA + glyoxylate + H2O | cytosol | - | 871585.3.peg.969 | -
GLXO1: Glyoxylate Oxidase | glyoxylate + H2O + NAD+ → 2 H+ + NADH + oxalate(2-) | cytosol | - | g.3519.peg.1479 or g.3519.peg.715 or g.3519.peg.3340 or g.3519.peg.990 or g.3519.peg.2048 or g.3519.peg.1698 | -
GLYCLTDx: Glycolate dehydrogenase (NAD) | glyoxylate + H+ + NADH → glycolate + NAD+ | cytosol | 1.1.1.26, 1.1.1.29, 1.1.1.79 | (g.3519.peg.851 and g.3519.peg.851) or g.3519.peg.851 | -
GLYCLTDy: Glycolate Dehydrogenase (NADP) | glyoxylate + H+ + NADPH → glycolate + NADP+ | cytosol | 1.1.1.79 | g.3519.peg.851 and g.3519.peg.851 | -
PGLYCP: Phosphoglycolate Phosphatase | 2-phosphonatoglycolate(3-) + H2O → glycolate + phosphate | cytosol | 3.1.3.18 | g.3519.peg.2721 or g.3519.peg.2507 or g.3519.peg.3365 | -
TARTD: L(+)-tartrate dehydratase | L-tartrate → H2O + Oxaloacetate | cytosol | 4.2.1.32 | g.3519.peg.2265 or g.3519.peg.2432 | -